Secondary Metabolites: Enterobacterial Common Antigen Biosynthesis (SMP0457708)

Organism: Leptotrichia buccalis C-1013-b
Category: Metabolite Pathway / Metabolic
Propagated by homology from SMP0000975

Description:
The biosynthesis of a enterobacterial common antigen can begin with a di-trans,octa-cis-undecaprenyl phosphate interacts with a Uridine diphosphate-N-acetylglucosamine through undecaprenyl-phosphate α-N-acetylglucosaminyl transferase resulting in a N-acetyl-α-D-glucosaminyl-diphospho-ditrans,octacis-undecaprenol and a Uridine 5'-monophosphate. The N-acetyl-α-D-glucosaminyl-diphospho-ditrans,octacis-undecaprenol then reacts with an UDP-ManNAcA from the Amino sugar and nucleotide sugar metabolism pathway. This reaction is metabolized by a UDP-N-acetyl-D-mannosaminuronic acid transferase resulting in a uridine 5' diphosphate, a hydrogen ion and a Undecaprenyl N-acetyl-glucosaminyl-N-acetyl-mannosaminuronate-4-acetamido-4,6-dideoxy-D-galactose pyrophosphate. Glucose 1 phosphate can be metabolize by interacting with a hydrogen ion and a thymidine 5-triphosphate by either reacting with a dTDP-glucose pyrophosphorylase or a dTDP-glucose pyrophosphorylase 2 resulting in the release of a pyrophosphate and a dTDP-D-glucose. The latter compound is then dehydrated through an dTDP-glucose 4,6-dehydratase 2 resulting in water and dTDP-4-dehydro-6-deoxy-D-glucose. The latter compound interacts with L-glutamic acid through a dTDP-4-dehydro-6-deoxy-D-glucose transaminase resulting in the release of oxoglutaric acid and dTDP-thomosamine. The latter compound interacts with acetyl-coa through a dTDP-fucosamine acetyltransferase resulting in a Coenzyme A, a hydrogen Ion and a TDP-Fuc4NAc. Undecaprenyl N-acetyl-glucosaminyl-N-acetyl-mannosaminuronate-4-acetamido-4,6-dideoxy-D-galactose pyrophosphate then interacts with a TDP--Fuc4NAc through a 4-acetamido-4,6-dideoxy-D-galactose transferase resulting in a hydrogen ion, a dTDP and a Undecaprenyl N-acetyl-glucosaminyl-N-acetyl-mannosaminuronate-4-acetamido-4,6-dideoxy-D-galactose pyrophosphate. This compound is then transported through a protein wzxE into the periplasmic space so that it can be incorporated into the outer membrane.